One subsystem of KBase model GCF_000009845.1, a genome-scale metabolic model of Onion yellows phytoplasma OY-M: 3 reactions.
The model file names no subsystems; reactions are grouped by the subsystem or pathway that their identifiers have in BiGG, VMH, KEGG or MetaCyc, so a group may be only a fragment of its pathway.

1. Acetyl-CoA:D-glucosamine-1-phosphate N-acetyltransferase, EC 2.3.1.157
   Acetyl-CoA + D-Glucosamine1-phosphate -> CoA + H+ + N-Acetyl-D-glucosamine1-phosphate  (cytosol)

2. Phosphoenolpyruvate:UDP-N-acetyl-D-glucosamine 1-carboxyvinyl-transferase, EC 2.5.1.7
   UDP-N-acetylglucosamine + Phosphoenolpyruvate -> Phosphate + UDP-N-acetylglucosamine enolpyruvate  (cytosol)

3. UDP-N-acetylmuramate:NADP+ oxidoreductase, EC 1.1.1.158, 1.3.1.98
   NADPH + H+ + UDP-N-acetylglucosamine enolpyruvate -> NADP + UDP-MurNAc  (cytosol)

Subsystem: Amino sugar and nucleotide sugar metabolism